KBase model GCF_002240355.1: Glutathione metabolism
Organism: Prauserella marina
3 reactions and 13 genes.
The model file names no subsystems; reactions are grouped by the subsystem or pathway that their identifiers have in BiGG, VMH, KEGG or MetaCyc, so a group may be only a fragment of its pathway.

reaction | equation | compartment | EC | gene rule | PMID
rxn00205_c0: Glutathione:hydrogen-peroxide oxidoreductase | H2O2 + 2 GSH → 2 H2O + Oxidized glutathione | cytosol | 1.11.1.9 | BAY61_RS09840 | -
rxn00350_c0: glutathione gamma-glutamylaminopeptidase | H2O + GSH ⇌ L-Glutamate + Cys-Gly | cytosol | 2.3.2.2, 3.4.19.13 | BAY61_RS00445 and BAY61_RS15600 and BAY61_RS15960 | -
rxn00650_c0: L-cysteinylglycine dipeptidase | H2O + Cys-Gly ⇌ Glycine + L-Cysteine | cytosol | 3.4.11.1, 3.4.11.2, 3.4.11.23 | (BAY61_RS07210 and BAY61_RS12795 and BAY61_RS04165 and BAY61_RS02880 and BAY61_RS26055) or (BAY61_RS07525 and BAY61_RS04110) or BAY61_RS15640 or BAY61_RS08615 | -